Histidine metabolism in Saccharomyces cerevisiae S288C
Subsystem of lgmodiMM904_NADcorrected_1127_MTHFDi (tlawrence3/Tasmanian-Devil), a genome-scale metabolic model of Saccharomyces cerevisiae S288C. It holds 10 reactions and 12 genes.
The model file names no subsystems; reactions are grouped by the subsystem or pathway that their identifiers have in BiGG, VMH, KEGG or MetaCyc, so a group may be only a fragment of its pathway.

1. Allantoate amidinohydrolase  reversible, EC 3.5.3.4
   Allantoate + H2O <-> Ureidoglycolate + Urea  (cytosol)
   Genes: DAL2

2. Imidazole-glycerol-3-phosphate synthase, EC 2.4.2.-, 4.1.3.-, 4.3.2.
   L_Glutamine + 5 5 phospho 1 deoxyribulos 1 ylamino methylideneamino 1 5 phosphoribosyl imidazole 4 carboxamide -> 5 Amino 1 5 Phospho D ribosyl imidazole 4 carboxamide + D erythro 1 Imidazol 4 yl glycerol 3 phosphate + L_Glutamate + H  (cytosol)
   Genes: HIS7

3. Imidazoleglycerol-phosphate dehydratase, EC 4.2.1.19
   D erythro 1 Imidazol 4 yl glycerol 3 phosphate -> H2O + 3 Imidazol 4 yl 2 oxopropyl phosphate  (cytosol)
   Genes: HIS3

4. Histidinol-phosphate transaminase, EC 2.6.1.9
   L_Glutamate + 3 Imidazol 4 yl 2 oxopropyl phosphate -> 2_Oxoglutarate + L Histidinol phosphate  (cytosol)
   Genes: HIS5

5. Histidinol-phosphatase, EC 3.1.3.15
   H2O + L Histidinol phosphate -> L_Histidinol + Phosphate  (cytosol)
   Genes: HIS2

6. Histidinol dehydrogenase, EC 1.1.1.23
   H2O + L_Histidinol + 2 NAD+ -> 3 H + L_Histidine + 2 Nicotinamide adenine dinucleotide reduced  (cytosol)
   Genes: HIS4

7. Phosphoribosylpyrophosphate synthetase, EC 2.7.6.1
   ATP + alpha D Ribose 5 phosphate <-> AMP + H + 5 Phospho alpha D ribose 1 diphosphate  (cytosol)
   Genes: PRS2 or PRS5 or PRS4 or PRS3 or PRS1

8. ATP phosphoribosyltransferase, EC 2.4.2.17
   ATP + 5 Phospho alpha D ribose 1 diphosphate -> Diphosphate + 1 5 Phosphoribosyl ATP  (cytosol)
   Genes: HIS1

9. Phosphoribosyl-ATP pyrophosphatase, EC 3.6.1.31
   H2O + 1 5 Phosphoribosyl ATP -> H + Diphosphate + 1 5 Phosphoribosyl AMP  (cytosol)
   Genes: HIS4

10. Phosphoribosyl-AMP cyclohydrolase, EC 3.5.4.19
   H2O + 1 5 Phosphoribosyl AMP -> 1 5 Phosphoribosyl 5 5 phosphoribosylamino methylideneaminoimidazole 4 carboxamide  (cytosol)
   Genes: HIS4